One subsystem of 2015_07_29_model (marichards/methanococcus), a genome-scale metabolic model of an organism or community that the file does not name: 8 reactions and 1 gene.

1. ATP:nucleoside-diphosphate phosphatransferase, EC 2.7.4.6
   ATP + UDP <=> ADP + UTP  (cytosol)
   Genes: mmp0283

2. ATP:nucleoside-diphosphate phosphatransferase, EC 2.7.4.6
   ATP + dADP <=> ADP + dATP  (cytosol)
   Genes: mmp0283

3. ATP:nucleoside-diphosphate phosphatransferase, EC 2.7.4.6
   ATP + CDP <=> ADP + CTP  (cytosol)
   Genes: mmp0283

4. ATP:nucleoside-diphosphate phosphatransferase, EC 2.7.4.6
   ATP + dCDP <=> ADP + dCTP  (cytosol)
   Genes: mmp0283

5. ATP:nucleoside-diphosphate phosphatransferase, EC 2.7.4.6
   ATP + IDP <=> ADP + ITP  (cytosol)
   Genes: mmp0283

6. ATP:nucleoside-diphosphate phosphatransferase, EC 2.7.4.6
   ATP + dTDP <=> ADP + TTP  (cytosol)
   Genes: mmp0283

7. ATP:nucleoside-diphosphate phosphatransferase, EC 2.7.4.6
   ATP + dGDP <=> ADP + dGTP  (cytosol)
   Genes: mmp0283

8. ATP:nucleoside-diphosphate phosphatransferase, EC 2.7.4.6
   ATP + GDP <=> ADP + GTP  (cytosol)
   Genes: mmp0283

Subsystem: Purine Conversions; Pyrimidine Conversions